638 (emmaatlls/git_repository_emma): Glycine and Serine Metabolism
Organism: an organism or community that the file does not name
10 reactions and 12 genes.
The model file names no subsystems; reactions are grouped by the subsystem or pathway that their identifiers have in BiGG, VMH, KEGG or MetaCyc, so a group may be only a fragment of its pathway.

1. (S)-alpha-hydroxyglutarate dehydrogenase (AHGDx), EC 1.1.1.272, 1.1.1.399
   (S)-2-Hydroxyglutarate + Nicotinamide adenine dinucleotide ⇌ 2-Oxoglutarate + H+ + Nicotinamide adenine dinucleotide - reduced  (cytosol)
   Genes: PIEJJB_03809

2. D-serine dehydrogenase (DSERDHr)
   Nicotinamide adenine dinucleotide phosphate + D-Serine ⇌ 2-Aminomalonate semialdehyde + H+ + Nicotinamide adenine dinucleotide phosphate - reduced  (cytosol)
   Genes: PIEJJB_03687

3. L-serine dehydrogenase (LSERDHr), EC 1.1.1.276
   Nicotinamide adenine dinucleotide phosphate + L-Serine ⇌ 2-Aminomalonate semialdehyde + H+ + Nicotinamide adenine dinucleotide phosphate - reduced  (cytosol)
   Genes: PIEJJB_03687

4. Phosphoglycerate dehydrogenase (PGCD), EC 1.1.1.95
   3-Phospho-D-glycerate + Nicotinamide adenine dinucleotide → 3-Phosphohydroxypyruvate + H+ + Nicotinamide adenine dinucleotide - reduced  (cytosol)
   Genes: PIEJJB_00837 or PIEJJB_03809

5. Phosphoserine transaminase (PSERT), EC 2.6.1.52
   3-Phosphohydroxypyruvate + L-Glutamate → 2-Oxoglutarate + O-Phospho-L-serine  (cytosol)
   Genes: PIEJJB_01231

6. Phosphoserine phosphatase (L-serine) (PSP_L), EC 3.1.3.3
   H2O + O-Phospho-L-serine → Phosphate + L-Serine  (cytosol)
   Genes: PIEJJB_00041 and PIEJJB_02241 and PIEJJB_02912

7. Glycine hydroxymethyltransferase, reversible (GHMT2r), EC 2.1.2.1
   L-Serine + 5,6,7,8-Tetrahydrofolate ⇌ Glycine + H2O + 5,10-Methylenetetrahydrofolate  (cytosol)
   Genes: PIEJJB_03177

8. L-serine deaminase (SERD_L), EC 4.3.1.15, 4.3.1.17, 4.3.1.19
   L-Serine → Ammonium + Pyruvate  (cytosol)
   Genes: PIEJJB_01103

9. S-2-hydroxyglutarate oxidase (SHGO)
   (S)-2-Hydroxyglutarate + O2 → 2-Oxoglutarate + Hydrogen peroxide  (cytosol)
   Genes: PIEJJB_03391

10. L-threonine dehydrogenase (THRD), EC 1.1.1.103
   Nicotinamide adenine dinucleotide + L-Threonine → L-2-Amino-3-oxobutanoate + H+ + Nicotinamide adenine dinucleotide - reduced  (cytosol)
   Genes: PIEJJB_01677 or PIEJJB_01926

Genes: PIEJJB_03809, PIEJJB_03687, PIEJJB_03177, PIEJJB_00837, PIEJJB_01231, PIEJJB_00041, PIEJJB_02241, PIEJJB_02912, PIEJJB_01103, PIEJJB_03391, PIEJJB_01677, PIEJJB_01926